Nucleotide metabolism - Candida orthopsilosis
KEGG pathway cot01232
Organism: Candida orthopsilosis (Eukaryotes > Fungi > Ascomycetes > Pichiomycetes)
Genes are placed on KEGG's reference pathway by orthology. The organism may not use every step.
Class: Pathway map

## Deoxyribonucleotide biosynthesis, ADP/GDP/CDP/UDP => dATP/dGTP/dCTP/dUTP (module M00053, complete in this genome)
1. ADP => dADP. dADP + Thioredoxin disulfide + H2O <=> Thioredoxin + ADP (R02017, EC 1.17.4.1). Catalysed by ribonucleoside-diphosphate reductase subunit M1: CORT_0A11030, CORT_0D04620; ribonucleoside-diphosphate reductase subunit M2: CORT_0A11500.
2. dADP <=> dATP. ATP + dADP <=> ADP + dATP (R01137, EC 2.7.4.6). Catalysed by nucleoside-diphosphate kinase: CORT_0F01480.
3. New starting compound: GDP => dGDP. dGDP + Thioredoxin disulfide + H2O <=> GDP + Thioredoxin (R02019, EC 1.17.4.1). Catalysed by ribonucleoside-diphosphate reductase subunit M1: CORT_0A11030, CORT_0D04620; ribonucleoside-diphosphate reductase subunit M2: CORT_0A11500.
4. dGDP <=> dGTP. ATP + dGDP <=> ADP + dGTP (R01857, EC 2.7.4.6). Catalysed by nucleoside-diphosphate kinase: CORT_0F01480.
5. New starting compound: CDP => dCDP. dCDP + Thioredoxin disulfide + H2O <=> Thioredoxin + CDP (R02024, EC 1.17.4.1). Catalysed by ribonucleoside-diphosphate reductase subunit M1: CORT_0A11030, CORT_0D04620; ribonucleoside-diphosphate reductase subunit M2: CORT_0A11500.
6. dCDP <=> dCTP. ATP + dCDP <=> ADP + dCTP (R02326, EC 2.7.4.6). Catalysed by nucleoside-diphosphate kinase: CORT_0F01480.
7. New starting compound: UDP <=> dUDP. dUDP + Thioredoxin disulfide + H2O <=> Thioredoxin + UDP (R02018, EC 1.17.4.1). Catalysed by ribonucleoside-diphosphate reductase subunit M1: CORT_0A11030, CORT_0D04620; ribonucleoside-diphosphate reductase subunit M2: CORT_0A11500.
8. dUDP <=> dUTP. ATP + dUDP <=> ADP + dUTP (R02331, EC 2.7.4.6). Catalysed by nucleoside-diphosphate kinase: CORT_0F01480.

## Pyrimidine deoxyribonucleotide biosynthesis, UDP => dTTP (module M00938, complete in this genome)
1. UDP <=> dUDP. Reaction R02018 (CORT_0A11030, CORT_0D04620, CORT_0A11500), as in step 7 of module M00053.
2. dUDP <=> dUTP. Reaction R02331 (CORT_0F01480), as in step 8 of module M00053.
3. dUTP => dUMP. dUTP + H2O <=> dUMP + Diphosphate (R02100, EC 3.6.1.23). Catalysed by dUTP diphosphatase: CORT_0B10200.
4. dUMP => dTMP. dUMP + 5,10-Methylenetetrahydrofolate <=> Dihydrofolate + dTMP (R02101, EC 2.1.1.45). Catalysed by thymidylate synthase: CORT_0A05910.
5. dTMP => dTDP. ATP + dTMP <=> ADP + dTDP (R02094, EC 2.7.4.9). Catalysed by dTMP kinase: CORT_0A04500.
6. dTDP <=> dTTP. ATP + dTDP <=> ADP + dTTP (R02093, EC 2.7.4.6). Catalysed by nucleoside-diphosphate kinase: CORT_0F01480.

## Adenine ribonucleotide biosynthesis, IMP => ADP,ATP (module M00049, complete in this genome)
1. IMP => N6-(1,2-Dicarboxyethyl)-AMP. GTP + IMP + L-Aspartate <=> GDP + Orthophosphate + N6-(1,2-Dicarboxyethyl)-AMP (R01135, EC 6.3.4.4). Catalysed by adenylosuccinate synthase: CORT_0A03660.
2. N6-(1,2-Dicarboxyethyl)-AMP => AMP. N6-(1,2-Dicarboxyethyl)-AMP <=> Fumarate + AMP (R01083, EC 4.3.2.2). Catalysed by adenylosuccinate lyase: CORT_0D05070.
3. AMP <=> ADP. ATP + AMP <=> 2 ADP (R00127, EC 2.7.4.3). Catalysed by adenylate kinase: CORT_0F03080; adenylate kinase: CORT_0B10810. Alternatively: Nucleoside triphosphate + AMP <=> NDP + ADP (R00333, EC 2.7.4.10). Catalysed by nucleoside-triphosphate--adenylate kinase: CORT_0H00150.
4. ADP <=> ATP. ATP + NDP <=> ADP + Nucleoside triphosphate (R00331, EC 2.7.4.6). Catalysed by nucleoside-diphosphate kinase: CORT_0F01480.

## Guanine ribonucleotide biosynthesis, IMP => GDP,GTP (module M00050, complete in this genome)
1. IMP => Xanthosine 5'-phosphate. IMP + NAD+ + H2O <=> Xanthosine 5'-phosphate + NADH + H+ (R01130, EC 1.1.1.205). Catalysed by IMP dehydrogenase: CORT_0B05800.
2. Xanthosine 5'-phosphate => GMP. ATP + Xanthosine 5'-phosphate + Ammonia <=> AMP + Diphosphate + GMP (R01230, EC 6.3.5.2). Catalysed by GMP synthase (glutamine-hydrolysing): CORT_0A03580. Alternatively: ATP + Xanthosine 5'-phosphate + L-Glutamine + H2O <=> AMP + Diphosphate + GMP + L-Glutamate (R01231, EC 6.3.5.2). Catalysed by GMP synthase (glutamine-hydrolysing): CORT_0A03580.
3. GMP <=> GDP. ATP + GMP <=> ADP + GDP (R00332, EC 2.7.4.8). Catalysed by guanylate kinase: CORT_0E05220.
4. GDP <=> GTP. ATP + GDP <=> ADP + GTP (R00330, EC 2.7.4.6). Catalysed by nucleoside-diphosphate kinase: CORT_0F01480.

## Pyrimidine ribonucleotide biosynthesis, UMP => UDP/UTP,CDP/CTP (module M00052, complete in this genome)
1. UMP <=> UDP. ATP + UMP <=> ADP + UDP (R00158, EC 2.7.4.14). Catalysed by UMP-CMP kinase: CORT_0B06530.
2. UDP <=> UTP. ATP + UDP <=> ADP + UTP (R00156, EC 2.7.4.6). Catalysed by nucleoside-diphosphate kinase: CORT_0F01480.
3. UTP => CTP. ATP + UTP + Ammonia <=> ADP + Orthophosphate + CTP (R00571, EC 6.3.4.2). Catalysed by CTP synthase: CORT_0F00730. Alternatively: ATP + UTP + L-Glutamine + H2O <=> ADP + Orthophosphate + CTP + L-Glutamate (R00573, EC 6.3.4.2). Catalysed by CTP synthase: CORT_0F00730.
4. CTP <=> CDP. ATP + CDP <=> ADP + CTP (R00570, EC 2.7.4.6). Catalysed by nucleoside-diphosphate kinase: CORT_0F01480.

## Adenine ribonucleotide degradation, AMP => Urate (module M00958, partly present)
1. AMP => IMP. AMP + H2O <=> IMP + Ammonia (R00181, EC 3.5.4.6). Catalysed by AMP deaminase: CORT_0A11210.
2. IMP => Inosine. IMP + H2O <=> Inosine + Orthophosphate (R01126, EC 3.1.3.5, 3.1.3.99, 3.1.3.-). Catalysed by 5'/3'-nucleotidase: CORT_0A07700, CORT_0A07810; IMP and pyridine-specific 5'-nucleotidase: CORT_0B10510.
3. From the substrate of step 1: AMP => Adenosine. AMP + H2O <=> Adenosine + Orthophosphate (R00183, EC 3.1.3.5). Catalysed by 5'/3'-nucleotidase: CORT_0A07700, CORT_0A07810.
4. Adenosine => Inosine. Reaction R01560. No gene is listed for this step.
5. Inosine <=> Hypoxanthine. Inosine + Orthophosphate <=> Hypoxanthine + alpha-D-Ribose 1-phosphate (R01863, EC 2.4.2.1). Catalysed by purine-nucleoside phosphorylase: CORT_0B04460.
6. Hypoxanthine => Xanthine. Reaction R01768 or R01769. No gene is listed for this step.
7. Xanthine => Urate. Reaction R02103 or R02107. No gene is listed for this step.

## Guanine ribonucleotide degradation, GMP => Urate (module M00959, partly present)
1. GMP => Guanosine. GMP + H2O <=> Guanosine + Orthophosphate (R01227, EC 3.1.3.5). Catalysed by 5'/3'-nucleotidase: CORT_0A07700, CORT_0A07810.
2. Guanosine <=> Guanine. Guanosine + Orthophosphate <=> Guanine + alpha-D-Ribose 1-phosphate (R02147, EC 2.4.2.1). Catalysed by purine-nucleoside phosphorylase: CORT_0B04460.
3. Guanine => Xanthine. Guanine + H2O <=> Xanthine + Ammonia (R01676, EC 3.5.4.3). Catalysed by guanine deaminase: CORT_0H01460.
4. Xanthine => Urate. Reaction R02103 or R02107. No gene is listed for this step.

## Further reactions
ADP => AMP. ADP + H2O <=> AMP + Orthophosphate (R00122, EC 3.6.1.5). Catalysed by Golgi apyrase: CORT_0C04840, CORT_0E01960.
Adenine <=> AMP. AMP + Diphosphate <=> Adenine + 5-Phospho-alpha-D-ribose 1-diphosphate (R00190, EC 2.4.2.7). Catalysed by adenine phosphoribosyltransferase: CORT_0A13380.
Adenine => Hypoxanthine. Adenine + H2O <=> Hypoxanthine + Ammonia (R01244, EC 3.5.4.2). Catalysed by adenine deaminase: CORT_0C06160.
Hypoxanthine => IMP. IMP + Diphosphate <=> Hypoxanthine + 5-Phospho-alpha-D-ribose 1-diphosphate (R01132, EC 2.4.2.8). Catalysed by hypoxanthine phosphoribosyltransferase: CORT_0A11600.
GDP => GMP. GDP + H2O <=> GMP + Orthophosphate (R00328, EC 3.6.1.5). Catalysed by Golgi apyrase: CORT_0C04840, CORT_0E01960.
dGMP => Deoxyguanosine. dGMP + H2O <=> Deoxyguanosine + Orthophosphate (R01968, EC 3.1.3.5, 3.1.3.89). Catalysed by 5'/3'-nucleotidase: CORT_0A07700, CORT_0A07810; 5'-deoxynucleotidase: CORT_0A02630.
Deoxyguanosine <=> Guanine. Deoxyguanosine + Orthophosphate <=> Guanine + 2-Deoxy-D-ribose 1-phosphate (R01969, EC 2.4.2.1). Catalysed by purine-nucleoside phosphorylase: CORT_0B04460.
Guanine => GMP. GMP + Diphosphate <=> Guanine + 5-Phospho-alpha-D-ribose 1-diphosphate (R01229, EC 2.4.2.8). Catalysed by hypoxanthine phosphoribosyltransferase: CORT_0A11600.
dGMP <=> dGDP. ATP + dGMP <=> ADP + dGDP (R02090, EC 2.7.4.8). Catalysed by guanylate kinase: CORT_0E05220.
CDP => CMP. CDP + H2O <=> CMP + Orthophosphate (R00514, EC 3.6.1.5). Catalysed by Golgi apyrase: CORT_0C04840, CORT_0E01960.
Cytosine => Uracil. Cytosine + H2O <=> Uracil + Ammonia (R00974, EC 3.5.4.1). Catalysed by cytosine/creatinine deaminase: CORT_0F03800.
Uracil => UMP. UMP + Diphosphate <=> Uracil + 5-Phospho-alpha-D-ribose 1-diphosphate (R00966, EC 2.4.2.9). Catalysed by uracil phosphoribosyltransferase: CORT_0B02190.
UMP => Uridine. UMP + H2O <=> Uridine + Orthophosphate (R00963, EC 3.1.3.5). Catalysed by 5'/3'-nucleotidase: CORT_0A07700, CORT_0A07810.
Uridine => UMP. ATP + Uridine <=> ADP + UMP (R00964, EC 2.7.1.48). Catalysed by uridine kinase: CORT_0B08610, CORT_0C03540.
Uridine => UMP. GTP + Uridine <=> GDP + UMP (R00968, EC 2.7.1.48). Catalysed by uridine kinase: CORT_0B08610, CORT_0C03540.
Uridine => Uracil. Uridine + H2O <=> Uracil + D-Ribose (R01080, EC 3.2.2.3). Catalysed by uridine nucleosidase: CORT_0B06190.
CMP => Cytidine. CMP + H2O <=> Cytidine + Orthophosphate (R00511, EC 3.1.3.5). Catalysed by 5'/3'-nucleotidase: CORT_0A07700, CORT_0A07810.
Cytidine => CMP. ATP + Cytidine <=> ADP + CMP (R00513, EC 2.7.1.48). Catalysed by uridine kinase: CORT_0B08610, CORT_0C03540.
CMP <=> CDP. ATP + CMP <=> ADP + CDP (R00512, EC 2.7.4.14). Catalysed by UMP-CMP kinase: CORT_0B06530.
Cytidine => CMP. GTP + Cytidine <=> GDP + CMP (R00517, EC 2.7.1.48). Catalysed by uridine kinase: CORT_0B08610, CORT_0C03540.
Cytidine => Uridine. Cytidine + H2O <=> Uridine + Ammonia (R01878, EC 3.5.4.5). Catalysed by cytidine deaminase: CORT_0E04180.
dCMP => dUMP. dCMP + H2O <=> dUMP + Ammonia (R01663, EC 3.5.4.12). Catalysed by dCMP deaminase: CORT_0G00610.
dUMP => dUDP. ATP + dUMP <=> ADP + dUDP (R02098, EC 2.7.4.9). Catalysed by dTMP kinase: CORT_0A04500.
dUMP => Deoxyuridine. dUMP + H2O <=> Deoxyuridine + Orthophosphate (R02102, EC 3.1.3.5, 3.1.3.89). Catalysed by 5'/3'-nucleotidase: CORT_0A07700, CORT_0A07810; 5'-deoxynucleotidase: CORT_0A02630.
dCMP => Deoxycytidine. dCMP + H2O <=> Deoxycytidine + Orthophosphate (R01664, EC 3.1.3.5, 3.1.3.89). Catalysed by 5'/3'-nucleotidase: CORT_0A07700, CORT_0A07810; 5'-deoxynucleotidase: CORT_0A02630.
dCMP <=> dCDP. ATP + dCMP <=> ADP + dCDP (R01665, EC 2.7.4.14). Catalysed by UMP-CMP kinase: CORT_0B06530.
Deoxycytidine => Deoxyuridine. Deoxycytidine + H2O <=> Deoxyuridine + Ammonia (R02485, EC 3.5.4.5). Catalysed by cytidine deaminase: CORT_0E04180.
dTMP => Thymidine. dTMP + H2O <=> Thymidine + Orthophosphate (R01569, EC 3.1.3.5, 3.1.3.89). Catalysed by 5'/3'-nucleotidase: CORT_0A07700, CORT_0A07810; 5'-deoxynucleotidase: CORT_0A02630.
dTDP => dTMP. dTDP + H2O <=> dTMP + Orthophosphate (R02092, EC 3.6.1.5). Catalysed by Golgi apyrase: CORT_0C04840, CORT_0E01960.
dTTP => dTDP. dTTP + H2O <=> dTDP + Orthophosphate (R02095, EC 3.6.1.5). Catalysed by Golgi apyrase: CORT_0C04840, CORT_0E01960.
dTTP => dTMP. dTTP + H2O <=> dTMP + Diphosphate (R11323, EC 3.6.1.-). Catalysed by nucleoside triphosphate pyrophosphatase: CORT_0G03450.
Adenosine <=> AMP. ATP + Adenosine <=> ADP + AMP (R00185, EC 2.7.1.20). Catalysed by adenosine kinase: CORT_0H02550.
Adenosine <=> Adenine. Adenosine + Orthophosphate <=> Adenine + alpha-D-Ribose 1-phosphate (R01561, EC 2.4.2.1). Catalysed by purine-nucleoside phosphorylase: CORT_0B04460.
Xanthine => Xanthosine 5'-phosphate. Xanthosine 5'-phosphate + Diphosphate <=> Xanthine + 5-Phospho-alpha-D-ribose 1-diphosphate (R02142, EC 2.4.2.8). Catalysed by hypoxanthine phosphoribosyltransferase: CORT_0A11600.
Xanthosine 5'-phosphate => Xanthosine. Xanthosine 5'-phosphate + H2O <=> Xanthosine + Orthophosphate (R02719, EC 3.1.3.5). Catalysed by 5'/3'-nucleotidase: CORT_0A07700, CORT_0A07810.
Xanthosine <=> Xanthine. Xanthosine + Orthophosphate <=> Xanthine + alpha-D-Ribose 1-phosphate (R02297, EC 2.4.2.1). Catalysed by purine-nucleoside phosphorylase: CORT_0B04460.
ATP => ADP. ATP + H2O <=> ADP + Orthophosphate (R00086, EC 3.6.1.5). Catalysed by Golgi apyrase: CORT_0C04840, CORT_0E01960.
GTP => GDP. GTP + H2O <=> GDP + Orthophosphate (R00335, EC 3.6.1.5). Catalysed by Golgi apyrase: CORT_0C04840, CORT_0E01960.
UTP => UDP. UTP + H2O <=> UDP + Orthophosphate (R00159, EC 3.6.1.5). Catalysed by Golgi apyrase: CORT_0C04840, CORT_0E01960.
UTP => UMP. UTP + H2O <=> UMP + Diphosphate (R00662, EC 3.6.1.-). Catalysed by nucleoside triphosphate pyrophosphatase: CORT_0G03450.
CTP => CMP. CTP + H2O <=> CMP + Diphosphate (R00515, EC 3.6.1.-). Catalysed by nucleoside triphosphate pyrophosphatase: CORT_0G03450.
CTP => CDP. CTP + H2O <=> CDP + Orthophosphate (R00569, EC 3.6.1.5). Catalysed by Golgi apyrase: CORT_0C04840, CORT_0E01960.
XTP => Xanthosine 5'-phosphate. XTP + H2O <=> Xanthosine 5'-phosphate + Diphosphate (R02720, EC 3.6.1.66). Catalysed by XTP/dITP diphosphohydrolase: CORT_0E05160.
dIDP <=> dITP. ATP + dIDP <=> ADP + dITP (R03530, EC 2.7.4.6). Catalysed by nucleoside-diphosphate kinase: CORT_0F01480.
dITP => 2'-Deoxyinosine 5'-phosphate. dITP + H2O <=> 2'-Deoxyinosine 5'-phosphate + Diphosphate (R03531, EC 3.6.1.66). Catalysed by XTP/dITP diphosphohydrolase: CORT_0E05160.
2'-Deoxyinosine 5'-phosphate => Deoxyinosine. 2'-Deoxyinosine 5'-phosphate + H2O <=> Deoxyinosine + Orthophosphate (R12958, EC 3.1.3.5, 3.1.3.89). Catalysed by 5'/3'-nucleotidase: CORT_0A07700, CORT_0A07810; 5'-deoxynucleotidase: CORT_0A02630.
Deoxyinosine <=> Hypoxanthine. Deoxyinosine + Orthophosphate <=> Hypoxanthine + 2-Deoxy-D-ribose 1-phosphate (R02748, EC 2.4.2.1). Catalysed by purine-nucleoside phosphorylase: CORT_0B04460.
ITP => IDP. ITP + H2O <=> IDP + Orthophosphate (R00719, EC 3.6.1.5). Catalysed by Golgi apyrase: CORT_0C04840, CORT_0E01960.
IDP <=> ITP. ATP + IDP <=> ADP + ITP (R00722, EC 2.7.4.6). Catalysed by nucleoside-diphosphate kinase: CORT_0F01480.
IDP => IMP. IDP + H2O <=> IMP + Orthophosphate (R00961, EC 3.6.1.5). Catalysed by Golgi apyrase: CORT_0C04840, CORT_0E01960.
dAMP <=> dADP. ATP + dAMP <=> ADP + dADP (R01547, EC 2.7.4.3). Catalysed by adenylate kinase: CORT_0F03080; adenylate kinase: CORT_0B10810.
dAMP => Deoxyadenosine. dAMP + H2O <=> Deoxyadenosine + Orthophosphate (R02088, EC 3.1.3.5, 3.1.3.89). Catalysed by 5'/3'-nucleotidase: CORT_0A07700, CORT_0A07810; 5'-deoxynucleotidase: CORT_0A02630.
Deoxyadenosine <=> Adenine. Deoxyadenosine + Orthophosphate <=> Adenine + 2-Deoxy-D-ribose 1-phosphate (R02557, EC 2.4.2.1). Catalysed by purine-nucleoside phosphorylase: CORT_0B04460.

## Modules complete in this genome
Adenine ribonucleotide biosynthesis, IMP => ADP,ATP (M00049)
Guanine ribonucleotide biosynthesis, IMP => GDP,GTP (M00050)
Pyrimidine ribonucleotide biosynthesis, UMP => UDP/UTP,CDP/CTP (M00052)
Deoxyribonucleotide biosynthesis, ADP/GDP/CDP/UDP => dATP/dGTP/dCTP/dUTP (M00053)
Pyrimidine deoxyribonucleotide biosynthesis, UDP => dTTP (M00938)
